Glyoxylate and dicarboxylate metabolism in Rhodococcus erythropolis CCM2595
Subsystem of EMBL GEMs Rhodococcus erythropolis CCM2595, a genome-scale metabolic model of Rhodococcus erythropolis CCM2595. It holds 3 reactions and 5 genes.
The model file names no subsystems; reactions are grouped by the subsystem or pathway that their identifiers have in BiGG, VMH, KEGG or MetaCyc, so a group may be only a fragment of its pathway.

1. Glycolate oxidase (GLYCTO1), EC 1.1.3.15
   Glycolate + O2 → Glyoxylate + Hydrogen peroxide  (cytosol)
   Genes: WP_024487431.1 or WP_024487438.1

2. Glyoxylate oxidase (GLXO1)
   Glyoxylate + H2O + NAD+ → 2 H+ + NADH + Oxalate  (cytosol)
   Genes: WP_007730158.1 or WP_019744236.1

3. Glycine oxidase (GLYO1), EC 1.4.3.19, 1.4.3.3
   Glycine + H2O + O2 → Glyoxylate + Hydrogen peroxide + Ammonium  (cytosol)
   Genes: WP_019746926.1